Sulfur metabolism - Corynebacterium pseudotuberculosis 42/02-A
KEGG pathway cos00920
Organism: Corynebacterium pseudotuberculosis 42/02-A (Prokaryotes > Bacteria > Actinomycetota > Corynebacterium)
Projected from a reference pathway through KEGG orthologs, so not all of it need apply to this organism.
Class: Metabolism > Energy metabolism

[Cysteine biosynthesis, serine => cysteine (module M00021, complete in this genome)]
(1) L-Serine => O-Acetyl-L-serine. L-Serine + Acetyl-CoA <=> O-Acetyl-L-serine + CoA (R00586, EC 2.3.1.30). Catalysed by serine O-acetyltransferase: cysE (Cp4202_1689).
(2) O-Acetyl-L-serine + Hydrogen sulfide => L-Cysteine. O-Acetyl-L-serine + Hydrogen sulfide <=> L-Cysteine + Acetate (R00897, EC 2.5.1.47). Catalysed by cysteine synthase: cysK (Cp4202_1688).

[Further reactions]
  3'-Phosphoadenylyl sulfate => Adenylyl sulfate. 3'-Phosphoadenylyl sulfate + H2O <=> Adenylyl sulfate + Orthophosphate (R00508, EC 3.1.3.7). Catalysed by 3'(2'), 5'-bisphosphate nucleotidase: cysQ (Cp4202_0627); bifunctional oligoribonuclease and PAP phosphatase NrnA: Cp4202_1265.
  Thiosulfate => Sulfite. Thiosulfate + Cyanide ion <=> Sulfite + Thiocyanate (R01931, EC 2.8.1.1). Catalysed by thiosulfate/3-mercaptopyruvate sulfurtransferase: cysA (Cp4202_0472).
  Alkanesulfonate => Sulfite. Alkanesulfonate + Reduced FMN + Oxygen <=> Aldehyde + FMN + Sulfite + H2O (R07210, EC 1.14.14.5). Catalysed by FMN reductase: Cp4202_1148, azoR (Cp4202_1226).
  Methanesulfonic acid => Sulfite. Methanesulfonic acid + Reduced FMN + Oxygen <=> FMN + Sulfite + H2O + Formaldehyde (R10206, EC 1.14.14.34, 1.14.14.5). Catalysed by FMN reductase: Cp4202_1148, azoR.

[Modules complete in this genome]
  Cysteine biosynthesis, serine => cysteine (M00021)
